A KEGG organism pathway
Organism: Metallumcola ferriviriculae (Prokaryotes > Bacteria > Clostridia > Metallumcola)
Derived from the reference map by orthology, which does not show that the pathway is active here.
Only part of this genome's gene assignments is listed here. (part 3 of 4)

[Reaction sequence 36 (genes listed for only part of it)]
1) AMP <=> IMP. Reaction R00181.
2) IMP <=> Inosine. IMP + H2O <=> Inosine + Orthophosphate (R01126, EC 3.1.3.5). Catalysed by 5'/3'-nucleotidase: surE (MFMK1_002275).
3) From the substrate of step 1: AMP <=> Adenosine. AMP + H2O <=> Adenosine + Orthophosphate (R00183, EC 3.1.3.5). Catalysed by 5'/3'-nucleotidase: surE.
4) Adenosine <=> Inosine. Adenosine + H2O <=> Inosine + Ammonia (R01560, EC 3.5.4.4). Catalysed by purine-nucleoside/S-methyl-5'-thioadenosine phosphorylase / adenosine deaminase: pgeF (MFMK1_001841).
5) Inosine <=> Hypoxanthine. Inosine + Orthophosphate <=> Hypoxanthine + alpha-D-Ribose 1-phosphate (R01863, EC 2.4.2.1). Catalysed by purine-nucleoside/S-methyl-5'-thioadenosine phosphorylase / adenosine deaminase: pgeF.
6) Hypoxanthine <=> Xanthine. Reaction R01768 or R01769.
7) Xanthine <=> Urate. Reaction R02103 or R02107.

[Reaction sequence 37]
1) Chorismate <=> Prephenate (R01715, EC 5.4.99.5). Catalysed by chorismate mutase: aroH (MFMK1_002819).
2) Prephenate <=> Phenylpyruvate. Prephenate <=> Phenylpyruvate + H2O + CO2 (R01373, EC 4.2.1.51). Catalysed by prephenate dehydratase: pheA (MFMK1_002816).
3) Phenylpyruvate <=> L-Phenylalanine. L-Phenylalanine + 2-Oxoglutarate <=> Phenylpyruvate + L-Glutamate (R00694, EC 2.6.1.9). Catalysed by histidinol-phosphate aminotransferase: hisC.

[Reaction sequence 38 (genes listed for only part of it)]
1) UMP <=> UDP. ATP + UMP <=> ADP + UDP (R00158, EC 2.7.4.22). Catalysed by uridylate kinase: pyrH (MFMK1_002073).
2) UDP <=> UTP. ATP + UDP <=> ADP + UTP (R00156, EC 2.7.4.6). Catalysed by nucleoside-diphosphate kinase: ndk.
3) UTP <=> CTP. Reaction R00571 or R00573.
4) CTP <=> CDP. ATP + CDP <=> ADP + CTP (R00570, EC 2.7.4.6). Catalysed by nucleoside-diphosphate kinase: ndk.

[Reaction sequence 39 (genes listed for only part of it)]
1) L-Aspartate <=> Iminoaspartate. Reaction R00481 or R07410 or R07407.
2) Iminoaspartate <=> Quinolinate. Reaction R04292.
3) Quinolinate <=> Nicotinate D-ribonucleotide. Nicotinate D-ribonucleotide + Diphosphate + CO2 <=> Quinolinate + 5-Phospho-alpha-D-ribose 1-diphosphate (R03348, EC 2.4.2.19). Catalysed by nicotinate-nucleotide pyrophosphorylase (carboxylating): MFMK1_001325.
4) Nicotinate D-ribonucleotide <=> Deamino-NAD+. ATP + Nicotinate D-ribonucleotide <=> Diphosphate + Deamino-NAD+ (R03005, EC 2.7.7.18). Catalysed by nicotinate-nucleotide adenylyltransferase: nadD (MFMK1_001053).
5) Deamino-NAD+ <=> NAD+. ATP + Deamino-NAD+ + Ammonia <=> AMP + Diphosphate + NAD+ (R00189, EC 6.3.1.5). Catalysed by NAD+ synthase: nadE (MFMK1_003072).

[Reaction sequence 40 (genes listed for only part of it)]
1) Pyruvate <=> (R)-2-Methylmalate. Reaction R07399.
2) (R)-2-Methylmalate <=> 2-Methylmaleate. (R)-2-Methylmalate <=> 2-Methylmaleate + H2O (R03896, EC 4.2.1.35). Catalysed by 3-isopropylmalate/(R)-2-methylmalate dehydratase large subunit: leuC; 3-isopropylmalate/(R)-2-methylmalate dehydratase small subunit: leuD.
3) 2-Methylmaleate <=> D-erythro-3-Methylmalate. 2-Methylmaleate + H2O <=> D-erythro-3-Methylmalate (R03898, EC 4.2.1.35). Catalysed by 3-isopropylmalate/(R)-2-methylmalate dehydratase large subunit: leuC; 3-isopropylmalate/(R)-2-methylmalate dehydratase small subunit: leuD.
4) D-erythro-3-Methylmalate <=> 2-Oxobutanoate. 2-Oxobutanoate + CO2 + NADH + H+ <=> D-erythro-3-Methylmalate + NAD+ (R00994, EC 1.1.1.85). Catalysed by 3-isopropylmalate dehydrogenase: leuB.

[Reaction sequence 41 (genes listed for only part of it)]
1) Chorismate <=> 3-[(1-Carboxyvinyl)oxy]benzoate. Chorismate <=> 3-[(1-Carboxyvinyl)oxy]benzoate + H2O (R10666, EC 4.2.1.151). Catalysed by chorismate dehydratase: MFMK1_002145.
2) 3-[(1-Carboxyvinyl)oxy]benzoate <=> 6-Amino-6-deoxyfutalosine. S-Adenosyl-L-methionine + 3-[(1-Carboxyvinyl)oxy]benzoate + H2O <=> 6-Amino-6-deoxyfutalosine + L-Methionine + HCO3- (R10667, EC 2.5.1.120). Catalysed by aminodeoxyfutalosine synthase: mqnE (MFMK1_002144).
3) 6-Amino-6-deoxyfutalosine <=> Dehypoxanthine futalosine. Reaction R10668.
4) Dehypoxanthine futalosine <=> Cyclic dehypoxanthine futalosine. Dehypoxanthine futalosine + S-Adenosyl-L-methionine <=> Cyclic dehypoxanthine futalosine + 5'-Deoxyadenosine + L-Methionine (R08588, EC 1.21.98.1). Catalysed by cyclic dehypoxanthinyl futalosine synthase: mqnC (MFMK1_002146).
5) Cyclic dehypoxanthine futalosine <=> 1,4-Dihydroxy-6-naphthoate. Reaction R08589.

[Reaction sequence 42 (genes listed for only part of it)]
1) Ammonia <=> L-Glutamine. Reaction R00253.
2) L-Glutamine <=> Carbamoyl phosphate. 2 ATP + L-Glutamine + HCO3- + H2O <=> 2 ADP + Orthophosphate + L-Glutamate + Carbamoyl phosphate (R00575, EC 6.3.5.5). Catalysed by carbamoyl-phosphate synthase large subunit: carB (MFMK1_000073), carB (MFMK1_001886); carbamoyl-phosphate synthase small subunit: carA (MFMK1_000074), carA (MFMK1_001885).
3) Carbamoyl phosphate <=> L-Citrulline. Carbamoyl phosphate + L-Ornithine <=> Orthophosphate + L-Citrulline (R01398, EC 2.1.3.3). Catalysed by ornithine carbamoyltransferase: argF (MFMK1_000072).
4) L-Citrulline <=> N-(L-Arginino)succinate. Reaction R01954.
5) N-(L-Arginino)succinate <=> L-Arginine. N-(L-Arginino)succinate <=> Fumarate + L-Arginine (R01086, EC 4.3.2.1). Catalysed by argininosuccinate lyase: argH (MFMK1_000070).
6) L-Arginine <=> CO2 + Ammonia. Reaction R13308.

[Reaction sequence 43 (genes listed for only part of it)]
1) L-Arginine <=> Agmatine. Reaction R00566.
2) Agmatine <=> Putrescine. Agmatine + H2O <=> Putrescine + Urea (R01157, EC 3.5.3.11). Catalysed by agmatinase: speB (MFMK1_001548).
3) New starting compound: S-Adenosyl-L-methionine <=> S-Adenosylmethioninamine. S-Adenosyl-L-methionine + H+ <=> S-Adenosylmethioninamine + CO2 (R00178, EC 4.1.1.50). Catalysed by S-adenosylmethionine decarboxylase: speD (MFMK1_002241), speD (MFMK1_002717).
4) S-Adenosylmethioninamine + Putrescine <=> Spermidine. Reaction R01920.

[Reaction sequence 44 (genes listed for only part of it)]
1) GMP <=> Guanosine. GMP + H2O <=> Guanosine + Orthophosphate (R01227, EC 3.1.3.5). Catalysed by 5'/3'-nucleotidase: surE.
2) Guanosine <=> Guanine. Guanosine + Orthophosphate <=> Guanine + alpha-D-Ribose 1-phosphate (R02147, EC 2.4.2.1). Catalysed by purine-nucleoside/S-methyl-5'-thioadenosine phosphorylase / adenosine deaminase: pgeF.
3) Guanine <=> Xanthine. Reaction R01676.
4) Xanthine <=> Urate. Reaction R02103 or R02107.

[Further reactions]
3-Oxopalmitoyl-CoA <=> Tetradecanoyl-CoA + Acetyl-CoA. Tetradecanoyl-CoA + Acetyl-CoA <=> CoA + 3-Oxopalmitoyl-CoA (R03991, EC 2.3.1.16). Catalysed by acetyl-CoA acyltransferase: MFMK1_001231.
3-Oxotetradecanoyl-CoA <=> Lauroyl-CoA + Acetyl-CoA. Lauroyl-CoA + Acetyl-CoA <=> CoA + 3-Oxotetradecanoyl-CoA (R03858, EC 2.3.1.16). Catalysed by acetyl-CoA acyltransferase: MFMK1_001231.
3-Oxododecanoyl-CoA <=> Decanoyl-CoA + Acetyl-CoA. Decanoyl-CoA + Acetyl-CoA <=> CoA + 3-Oxododecanoyl-CoA (R04742, EC 2.3.1.16). Catalysed by acetyl-CoA acyltransferase: MFMK1_001231.
3-Oxodecanoyl-CoA <=> Octanoyl-CoA + Acetyl-CoA. Octanoyl-CoA + Acetyl-CoA <=> CoA + 3-Oxodecanoyl-CoA (R03778, EC 2.3.1.16). Catalysed by acetyl-CoA acyltransferase: MFMK1_001231.
3-Oxooctanoyl-CoA <=> Hexanoyl-CoA + Acetyl-CoA. Hexanoyl-CoA + Acetyl-CoA <=> CoA + 3-Oxooctanoyl-CoA (R04747, EC 2.3.1.16). Catalysed by acetyl-CoA acyltransferase: MFMK1_001231.
3-Oxohexanoyl-CoA <=> Butanoyl-CoA + Acetyl-CoA. Acetyl-CoA + Butanoyl-CoA <=> CoA + 3-Oxohexanoyl-CoA (R01177, EC 2.3.1.16, 2.3.1.9). Catalysed by acetyl-CoA C-acetyltransferase: MFMK1_002126; acetyl-CoA acyltransferase: MFMK1_001231.
Acetoacetyl-CoA <=> Acetyl-CoA. 2 Acetyl-CoA <=> CoA + Acetoacetyl-CoA (R00238, EC 2.3.1.16, 2.3.1.9). Catalysed by acetyl-CoA C-acetyltransferase: MFMK1_002126; acetyl-CoA acyltransferase: MFMK1_001231.
(R)-Methylmalonyl-CoA <=> Succinyl-CoA (R00833, EC 5.4.99.2). Catalysed by methylmalonyl-CoA mutase, N-terminal domain: MFMK1_002304; methylmalonyl-CoA mutase, C-terminal domain: MFMK1_002659.
Malonyl-CoA + Acyl-carrier protein <=> Malonyl-[acyl-carrier protein]. Malonyl-CoA + Acyl-carrier protein <=> CoA + Malonyl-[acyl-carrier protein] (R01626, EC 2.3.1.39). Catalysed by [acyl-carrier-protein] S-malonyltransferase: fabD (MFMK1_002025).
4-Hydroxybutyryl-CoA <=> Crotonoyl-CoA. 4-Hydroxybutyryl-CoA <=> Crotonoyl-CoA + H2O (R10782, EC 4.2.1.120). Catalysed by 4-hydroxybutyryl-CoA dehydratase / vinylacetyl-CoA-Delta-isomerase: MFMK1_002130, MFMK1_002462, MFMK1_002701.
4-Hydroxy-2-oxopentanoate <=> Pyruvate + Acetaldehyde. Acetaldehyde + Pyruvate <=> 4-Hydroxy-2-oxopentanoate (R00750, EC 4.1.3.39). Catalysed by 4-hydroxy 2-oxovalerate aldolase: dmpG (MFMK1_001329).
3-Oxo-OPC8-CoA <=> OPC6-CoA. OPC6-CoA + Acetyl-CoA <=> CoA + 3-Oxo-OPC8-CoA (R07891, EC 2.3.1.16). Catalysed by acetyl-CoA acyltransferase: MFMK1_001231.
3-Oxo-OPC6-CoA <=> OPC4-CoA. OPC4-CoA + Acetyl-CoA <=> CoA + 3-Oxo-OPC6-CoA (R07895, EC 2.3.1.16). Catalysed by acetyl-CoA acyltransferase: MFMK1_001231.
3-Oxo-OPC4-CoA <=> (+)-7-Isojasmonic acid CoA. (+)-7-Isojasmonic acid CoA + Acetyl-CoA <=> CoA + 3-Oxo-OPC4-CoA (R07899, EC 2.3.1.16). Catalysed by acetyl-CoA acyltransferase: MFMK1_001231.
Pyruvate <=> Phosphoenolpyruvate. ATP + Pyruvate + Orthophosphate <=> AMP + Phosphoenolpyruvate + Diphosphate (R00206, EC 2.7.9.1). Catalysed by pyruvate, orthophosphate dikinase: ppdK (MFMK1_001099).
2-Oxoglutarate + Acetyl-CoA <=> (R)-2-Hydroxybutane-1,2,4-tricarboxylate. Acetyl-CoA + H2O + 2-Oxoglutarate <=> (R)-2-Hydroxybutane-1,2,4-tricarboxylate + CoA (R00271, EC 2.3.3.14). Catalysed by homocitrate synthase NifV: nifV (MFMK1_003297).
(R)-2-Hydroxybutane-1,2,4-tricarboxylate <=> (Z)-But-1-ene-1,2,4-tricarboxylate. (R)-2-Hydroxybutane-1,2,4-tricarboxylate <=> (Z)-But-1-ene-1,2,4-tricarboxylate + H2O (R03444, EC 4.2.1.114). Catalysed by methanogen homoaconitase large subunit: MFMK1_002474.
(Z)-But-1-ene-1,2,4-tricarboxylate <=> Homoisocitrate. Homoisocitrate <=> (Z)-But-1-ene-1,2,4-tricarboxylate + H2O (R04371, EC 4.2.1.114). Catalysed by methanogen homoaconitase large subunit: MFMK1_002474.
(R)-2-Hydroxybutane-1,2,4-tricarboxylate <=> Homoisocitrate (R09720, EC 4.2.1.114). Catalysed by methanogen homoaconitase large subunit: MFMK1_002474.
(R)-(Homo)2-citrate <=> cis-(Homo)2-aconitate. (R)-(Homo)2-citrate <=> cis-(Homo)2-aconitate + H2O (R10392, EC 4.2.1.114). Catalysed by methanogen homoaconitase large subunit: MFMK1_002474.
cis-(Homo)2-aconitate <=> (-)-threo-Iso(homo)2-citrate. cis-(Homo)2-aconitate + H2O <=> (-)-threo-Iso(homo)2-citrate (R10393, EC 4.2.1.114). Catalysed by methanogen homoaconitase large subunit: MFMK1_002474.
(R)-(Homo)2-citrate <=> (-)-threo-Iso(homo)2-citrate (R10391, EC 4.2.1.114). Catalysed by methanogen homoaconitase large subunit: MFMK1_002474.
(R)-(Homo)3-citrate <=> cis-(Homo)3-aconitate. (R)-(Homo)3-citrate <=> cis-(Homo)3-aconitate + H2O (R10395, EC 4.2.1.114). Catalysed by methanogen homoaconitase large subunit: MFMK1_002474.
cis-(Homo)3-aconitate <=> (-)-threo-Iso(homo)3-citrate. cis-(Homo)3-aconitate + H2O <=> (-)-threo-Iso(homo)3-citrate (R10396, EC 4.2.1.114). Catalysed by methanogen homoaconitase large subunit: MFMK1_002474.
(R)-(Homo)3-citrate <=> (-)-threo-Iso(homo)3-citrate (R10394, EC 4.2.1.114). Catalysed by methanogen homoaconitase large subunit: MFMK1_002474.
2-Oxoglutarate <=> L-Glutamate. L-Glutamate + NADP+ + H2O <=> 2-Oxoglutarate + Ammonia + NADPH + H+ (R00248, EC 1.4.1.13). Catalysed by glutamate synthase (NADPH) small chain: gltA (MFMK1_002922).
L-Glutamate <=> L-threo-3-Methylaspartate. L-threo-3-Methylaspartate <=> L-Glutamate (R00262, EC 5.4.99.1). Catalysed by methylaspartate mutase epsilon subunit: MFMK1_001007.
7,8-Dihydroneopterin <=> 6-(Hydroxymethyl)-7,8-dihydropterin. 7,8-Dihydroneopterin <=> Glycolaldehyde + 6-(Hydroxymethyl)-7,8-dihydropterin (R03504, EC 4.1.2.25). Catalysed by 7,8-dihydroneopterin aldolase/epimerase/oxygenase: folB (MFMK1_000186).
6-(Hydroxymethyl)-7,8-dihydropterin <=> 6-Hydroxymethyl-7,8-dihydropterin diphosphate. ATP + 6-(Hydroxymethyl)-7,8-dihydropterin <=> AMP + 6-Hydroxymethyl-7,8-dihydropterin diphosphate (R03503, EC 2.7.6.3). Catalysed by 2-amino-4-hydroxy-6-hydroxymethyldihydropteridine diphosphokinase: folK (MFMK1_000185).
6-(Hydroxymethyl)-7,8-dihydropterin <=> Dihydropteroate. 6-(Hydroxymethyl)-7,8-dihydropterin + 4-Aminobenzoate <=> Dihydropteroate + H2O (R03066, EC 2.5.1.15). Catalysed by dihydropteroate synthase: folP (MFMK1_000187).
6-Hydroxymethyl-7,8-dihydropterin diphosphate <=> Dihydropteroate. 6-Hydroxymethyl-7,8-dihydropterin diphosphate + 4-Aminobenzoate <=> Diphosphate + Dihydropteroate (R03067, EC 2.5.1.15). Catalysed by dihydropteroate synthase: folP.
L-Methionine <=> S-Adenosyl-L-methionine. Orthophosphate + Diphosphate + S-Adenosyl-L-methionine <=> ATP + L-Methionine + H2O (R00177, EC 2.5.1.6). Catalysed by S-adenosylmethionine synthetase: metK (MFMK1_000699), metK (MFMK1_001903).
5'-Methylthioadenosine <=> 5-Methylthio-D-ribose. 5'-Methylthioadenosine + H2O <=> Adenine + 5-Methylthio-D-ribose (R01401, EC 3.2.2.9). Catalysed by adenosylhomocysteine nucleosidase: mtnN (MFMK1_002188).
5'-Methylthioadenosine <=> S-Methyl-5-thio-D-ribose 1-phosphate. 5'-Methylthioadenosine + Orthophosphate <=> Adenine + S-Methyl-5-thio-D-ribose 1-phosphate (R01402, EC 2.4.2.28). Catalysed by purine-nucleoside/S-methyl-5'-thioadenosine phosphorylase / adenosine deaminase: pgeF.
S-Methyl-5-thio-D-ribose 1-phosphate <=> S-Methyl-5-thio-D-ribulose 1-phosphate (R04420, EC 5.3.1.23). Catalysed by methylthioribose-1-phosphate isomerase: mtnA (MFMK1_002035).
5-Aminopentanoate <=> 5-Oxopentanoate. 5-Aminopentanoate + 2-Oxoglutarate <=> 5-Oxopentanoate + L-Glutamate (R02274, EC 2.6.1.48). Catalysed by 4-aminobutyrate aminotransferase / (S)-3-amino-2-methylpropionate transaminase / 5-aminovalerate transaminase: gabT (MFMK1_002751).
(1R,6R)-6-Hydroxy-2-succinylcyclohexa-2,4-diene-1-carboxylate <=> 2-Succinylbenzoate. 2-Succinylbenzoate + H2O <=> (1R,6R)-6-Hydroxy-2-succinylcyclohexa-2,4-diene-1-carboxylate (R04031, EC 4.2.1.113). Catalysed by o-succinylbenzoate synthase: menC (MFMK1_001185).
D-Glycerate <=> 2-Phospho-D-glycerate. D-Glycerate + ATP <=> 2-Phospho-D-glycerate + ADP (R08572, EC 2.7.1.165). Catalysed by glycerate 2-kinase: MFMK1_003079.
Glycolate + Oxygen <=> Glyoxylate + Hydrogen peroxide (R00475, EC 1.1.3.15). Catalysed by glycolate dehydrogenase FAD-linked subunit: MFMK1_000871, MFMK1_001391.
Malonyl-[acp] methyl ester <=> 3-Ketoglutaryl-[acp] methyl ester. Malonyl-[acp] methyl ester + Malonyl-[acyl-carrier protein] <=> 3-Ketoglutaryl-[acp] methyl ester + CO2 + Acyl-carrier protein (R10115, EC 2.3.1.179). Catalysed by 3-oxoacyl-[acyl-carrier-protein] synthase II: fabF.
3-Hydroxyglutaryl-[acp] methyl ester <=> Enoylglutaryl-[acp] methyl ester. 3-Hydroxyglutaryl-[acp] methyl ester <=> Enoylglutaryl-[acp] methyl ester + H2O (R10117, EC 4.2.1.59). Catalysed by 3-hydroxyacyl-[acyl-carrier-protein] dehydratase: fabZ.
Glutaryl-[acp] methyl ester <=> 3-Ketopimeloyl-[acp] methyl ester. Glutaryl-[acp] methyl ester + Malonyl-[acyl-carrier protein] <=> 3-Ketopimeloyl-[acp] methyl ester + CO2 + Acyl-carrier protein (R10119, EC 2.3.1.179). Catalysed by 3-oxoacyl-[acyl-carrier-protein] synthase II: fabF.
3-Hydroxypimeloyl-[acp] methyl ester <=> Enoylpimeloyl-[acp] methyl ester. 3-Hydroxypimeloyl-[acp] methyl ester <=> Enoylpimeloyl-[acp] methyl ester + H2O (R10121, EC 4.2.1.59). Catalysed by 3-hydroxyacyl-[acyl-carrier-protein] dehydratase: fabZ.
GTP <=> 2,5-Diamino-6-(5-phospho-D-ribosylamino)pyrimidin-4(3H)-one. GTP + 4 H2O <=> Formate + 2,5-Diamino-6-(5-phospho-D-ribosylamino)pyrimidin-4(3H)-one + 2 Orthophosphate (R00425, EC 3.5.4.25). Catalysed by 3,4-dihydroxy 2-butanone 4-phosphate synthase / GTP cyclohydrolase II: MFMK1_002792.
2,5-Diamino-6-(5-phospho-D-ribosylamino)pyrimidin-4(3H)-one <=> 5-Amino-6-(5'-phosphoribosylamino)uracil. 2,5-Diamino-6-(5-phospho-D-ribosylamino)pyrimidin-4(3H)-one + H2O <=> 5-Amino-6-(5'-phosphoribosylamino)uracil + Ammonia (R03459, EC 3.5.4.26). Catalysed by diaminohydroxyphosphoribosylaminopyrimidine deaminase / 5-amino-6-(5-phosphoribosylamino)uracil reductase: ribD (MFMK1_002794).
5-Amino-6-(5'-phosphoribosylamino)uracil <=> 5-Amino-6-(5'-phospho-D-ribitylamino)uracil. 5-Amino-6-(5'-phospho-D-ribitylamino)uracil + NADP+ <=> 5-Amino-6-(5'-phosphoribosylamino)uracil + NADPH + H+ (R03458, EC 1.1.1.193). Catalysed by diaminohydroxyphosphoribosylaminopyrimidine deaminase / 5-amino-6-(5-phosphoribosylamino)uracil reductase: ribD.
D-Ribulose 5-phosphate <=> L-3,4-Dihydroxybutan-2-one 4-phosphate. D-Ribulose 5-phosphate <=> L-3,4-Dihydroxybutan-2-one 4-phosphate + Formate (R07281, EC 4.1.99.12). Catalysed by 3,4-dihydroxy 2-butanone 4-phosphate synthase / GTP cyclohydrolase II: MFMK1_002792.
5-Amino-6-(1-D-ribitylamino)uracil + L-3,4-Dihydroxybutan-2-one 4-phosphate <=> 6,7-Dimethyl-8-(D-ribityl)lumazine. 5-Amino-6-(1-D-ribitylamino)uracil + L-3,4-Dihydroxybutan-2-one 4-phosphate <=> 6,7-Dimethyl-8-(D-ribityl)lumazine + 2 H2O + Orthophosphate (R04457, EC 2.5.1.78). Catalysed by 6,7-dimethyl-8-ribityllumazine synthase: ribE (MFMK1_002791).
Adenylyl-[sulfur-carrier protein] <=> Thiocarboxy-[sulfur-carrier protein]. [Enzyme]-S-sulfanylcysteine + Adenylyl-[sulfur-carrier protein] + Reduced acceptor <=> AMP + Thiocarboxy-[sulfur-carrier protein] + [Enzyme]-cysteine + Acceptor (R07461, EC 2.8.1.4). Catalysed by tRNA uracil 4-sulfurtransferase: thiI (MFMK1_000045).
L-Tyrosine <=> Iminoglycine. L-Tyrosine + S-Adenosyl-L-methionine + Reduced acceptor <=> Iminoglycine + 4-Cresol + 5'-Deoxyadenosine + L-Methionine + Acceptor (R10246, EC 4.1.99.19). Catalysed by 2-iminoacetate synthase: thiH (MFMK1_001419).
1-Deoxy-D-xylulose 5-phosphate + Iminoglycine + Thiocarboxy-[sulfur-carrier protein] <=> 2-[(2R,5Z)-2-Carboxy-4-methylthiazol-5(2H)-ylidene]ethyl phosphate. 1-Deoxy-D-xylulose 5-phosphate + Iminoglycine + Thiocarboxy-[sulfur-carrier protein] <=> 2-[(2R,5Z)-2-Carboxy-4-methylthiazol-5(2H)-ylidene]ethyl phosphate + Sulfur-carrier protein + 2 H2O (R10247, EC 2.8.1.10). Catalysed by thiazole synthase: MFMK1_001420.
Aminoimidazole ribotide <=> 4-Amino-2-methyl-5-(phosphooxymethyl)pyrimidine. Aminoimidazole ribotide + S-Adenosyl-L-methionine <=> 4-Amino-2-methyl-5-(phosphooxymethyl)pyrimidine + 5'-Deoxyadenosine + L-Methionine + Formate + CO (R03472, EC 4.1.99.17). Catalysed by phosphomethylpyrimidine synthase: thiC (MFMK1_001417).
4-Hydroxybenzoate + all-trans-Polyprenyl diphosphate <=> 4-Hydroxy-3-polyprenylbenzoate. all-trans-Polyprenyl diphosphate + 4-Hydroxybenzoate <=> 4-Hydroxy-3-polyprenylbenzoate + Diphosphate (R05000, EC 2.5.1.39). Catalysed by 4-hydroxybenzoate polyprenyltransferase: ubiA (MFMK1_002714).
L-Homoserine <=> O-Succinyl-L-homoserine. Succinyl-CoA + L-Homoserine <=> CoA + O-Succinyl-L-homoserine (R01777, EC 2.3.1.46). Catalysed by homoserine O-succinyltransferase/O-acetyltransferase: metA (MFMK1_001401).
L-Homoserine <=> O-Phospho-L-homoserine. ATP + L-Homoserine <=> ADP + O-Phospho-L-homoserine (R01771, EC 2.7.1.39). Catalysed by homoserine kinase: thrB (MFMK1_002785).
(3S)-3-Hydroxyadipyl-CoA <=> 3-Oxoadipyl-CoA. (3S)-3-Hydroxyadipyl-CoA + NAD+ <=> 3-Oxoadipyl-CoA + NADH + H+ (R06941, EC 1.1.1.157). Catalysed by 3-hydroxybutyryl-CoA dehydrogenase: MFMK1_002128.
3-Oxoadipyl-CoA <=> Succinyl-CoA. Succinyl-CoA + Acetyl-CoA <=> CoA + 3-Oxoadipyl-CoA (R00829, EC 2.3.1.16). Catalysed by acetyl-CoA acyltransferase: MFMK1_001231.
Oxaloacetate + Propanoyl-CoA <=> 2-Methylcitrate. 2-Methylcitrate + CoA <=> Propanoyl-CoA + Oxaloacetate + H2O (R00931, EC 2.3.3.5). Catalysed by 2-methylcitrate synthase: MFMK1_003251.
L-Leucine <=> 4-Methyl-2-oxopentanoate. L-Leucine + 2-Oxoglutarate <=> 4-Methyl-2-oxopentanoate + L-Glutamate (R01090, EC 2.6.1.42). Catalysed by branched-chain amino acid aminotransferase: ilvE.
(S)-3-Hydroxy-3-methylglutaryl-CoA <=> Acetoacetate. (S)-3-Hydroxy-3-methylglutaryl-CoA <=> Acetyl-CoA + Acetoacetate (R01360, EC 4.1.3.4). Catalysed by hydroxymethylglutaryl-CoA lyase: MFMK1_001692, MFMK1_001693.
D-Mannose 6-phosphate <=> D-Mannose 1-phosphate (R01818, EC 5.4.2.8). Catalysed by phosphomannomutase / phosphoglucomutase: MFMK1_002604.
Anthraniloyl-CoA <=> 2-Methylquinolin-4-ol. Anthraniloyl-CoA + 2 Malonyl-CoA <=> 2-Methylquinolin-4-ol + 3 CO2 + 3 CoA (R12049, EC 2.3.1.-). Catalysed by acyl carrier protein: acpP (MFMK1_002027).
Indoleglycerol phosphate <=> Indole. Indoleglycerol phosphate <=> Indole + D-Glyceraldehyde 3-phosphate (R02340, EC 4.2.1.20). Catalysed by tryptophan synthase alpha chain: trpA; tryptophan synthase beta chain: trpB.
Acetate <=> Acetyl-CoA. ATP + Acetate + CoA <=> AMP + Diphosphate + Acetyl-CoA (R00235, EC 6.2.1.1). Catalysed by acetyl-CoA synthetase: MFMK1_002098.
CO2 <=> CO. CO + H2O + 2 Oxidized ferredoxin <=> CO2 + 2 Reduced ferredoxin + 2 H+ (R07157, EC 1.2.7.4). Catalysed by anaerobic carbon-monoxide dehydrogenase iron sulfur subunit: MFMK1_003127; anaerobic carbon-monoxide dehydrogenase catalytic subunit: cooS (MFMK1_000383), cooS (MFMK1_001371), cooS (MFMK1_002344), cooS (MFMK1_002513).
Tetrahydrofolate + Acetyl-CoA <=> CO + 5-Methyltetrahydrofolate. Tetrahydrofolate + Acetyl-CoA <=> 5-Methyltetrahydrofolate + CoA + CO (R10243, EC 2.3.1.169). Catalysed by acetyl-CoA synthase: cdhC (MFMK1_002343).
2-Oxo-3-hydroxy-4-phosphobutanoate <=> O-Phospho-4-hydroxy-L-threonine. O-Phospho-4-hydroxy-L-threonine + 2-Oxoglutarate <=> 2-Oxo-3-hydroxy-4-phosphobutanoate + L-Glutamate (R05085, EC 2.6.1.52). Catalysed by phosphoserine aminotransferase: serC.
Thiamin monophosphate <=> Thiamine. Thiamin monophosphate + H2O <=> Thiamine + Orthophosphate (R02135, EC 3.1.3.100). Catalysed by ribosome biogenesis GTPase / thiamine phosphate phosphatase: rsgA (MFMK1_002002).
Orotate + 5-Phospho-alpha-D-ribose 1-diphosphate <=> Orotidine 5'-phosphate. Orotidine 5'-phosphate + Diphosphate <=> Orotate + 5-Phospho-alpha-D-ribose 1-diphosphate (R01870, EC 2.4.2.10). Catalysed by orotate phosphoribosyltransferase: pyrE (MFMK1_001890).
Orotidine 5'-phosphate <=> UMP. Orotidine 5'-phosphate <=> UMP + CO2 (R00965, EC 4.1.1.23). Catalysed by orotidine-5'-phosphate decarboxylase: pyrF (MFMK1_001889).
L-Threonine <=> 2-Oxobutanoate. L-Threonine <=> 2-Oxobutanoate + Ammonia (R00996, EC 4.3.1.19). Catalysed by threonine dehydratase: ilvA (MFMK1_000230).
S-Adenosyl-L-homocysteine <=> S-Ribosyl-L-homocysteine. S-Adenosyl-L-homocysteine + H2O <=> S-Ribosyl-L-homocysteine + Adenine (R00194, EC 3.2.2.9). Catalysed by adenosylhomocysteine nucleosidase: mtnN.
7,8-Dihydroneopterin 3'-triphosphate <=> 6-Pyruvoyltetrahydropterin. 7,8-Dihydroneopterin 3'-triphosphate <=> 6-Pyruvoyltetrahydropterin + Triphosphate (R04286, EC 4.2.3.12). Catalysed by 6-pyruvoyltetrahydropterin/6-carboxytetrahydropterin synthase: queD.
Phosphoenolpyruvate <=> (2R)-O-Phospho-3-sulfolactate. (2R)-O-Phospho-3-sulfolactate <=> Sulfite + Phosphoenolpyruvate (R07476, EC 4.4.1.19). Catalysed by phosphosulfolactate synthase: MFMK1_000411.
L-Tyrosine <=> 3-(4-Hydroxyphenyl)pyruvate. L-Tyrosine + 2-Oxoglutarate <=> 3-(4-Hydroxyphenyl)pyruvate + L-Glutamate (R00734, EC 2.6.1.9). Catalysed by histidinol-phosphate aminotransferase: hisC.
O-Phospho-L-homoserine <=> L-Threonine. O-Phospho-L-homoserine + H2O <=> L-Threonine + Orthophosphate (R01466, EC 4.2.3.1). Catalysed by threonine synthase: thrC (MFMK1_002786).
GTP <=> (8S)-3',8-Cyclo-7,8-dihydroguanosine 5'-triphosphate. GTP + S-Adenosyl-L-methionine + Reduced acceptor <=> (8S)-3',8-Cyclo-7,8-dihydroguanosine 5'-triphosphate + 5'-Deoxyadenosine + L-Methionine + Acceptor (R09394, EC 4.1.99.22). Catalysed by GTP 3',8-cyclase: moaA (MFMK1_003376).
(8S)-3',8-Cyclo-7,8-dihydroguanosine 5'-triphosphate <=> Precursor Z. (8S)-3',8-Cyclo-7,8-dihydroguanosine 5'-triphosphate + H2O <=> Precursor Z + Diphosphate (R11372, EC 4.6.1.17). Catalysed by cyclic pyranopterin monophosphate synthase: moaC (MFMK1_003375).
L-Serine <=> Pyruvate. L-Serine <=> Pyruvate + Ammonia (R00220, EC 4.3.1.19). Catalysed by threonine dehydratase: ilvA.
Decaprenol phosphate + UDP-N-acetyl-D-glucosamine <=> GlcNAc-pyrophosphoryldecaprenol. UDP-N-acetyl-D-glucosamine + Decaprenol phosphate <=> UMP + GlcNAc-pyrophosphoryldecaprenol (R12075, EC 2.7.8.35). Catalysed by UDP-GlcNAc:undecaprenyl-phosphate/decaprenyl-phosphate GlcNAc-1-phosphate transferase: MFMK1_003557.
Sulfate <=> Adenylyl sulfate. ATP + Sulfate <=> Diphosphate + Adenylyl sulfate (R00529, EC 2.7.7.4). Catalysed by sulfate adenylyltransferase subunit 1: MFMK1_002771.
Adenylyl sulfate <=> 3'-Phosphoadenylyl sulfate. ATP + Adenylyl sulfate <=> ADP + 3'-Phosphoadenylyl sulfate (R00509, EC 2.7.1.25). Catalysed by adenylylsulfate kinase: cysC (MFMK1_002775).
UDP-alpha-D-galactose <=> UDP-glucose. UDP-glucose <=> UDP-alpha-D-galactose (R00291, EC 5.1.3.2). Catalysed by UDP-glucose 4-epimerase: galE (MFMK1_000702), galE (MFMK1_002570).
1-Acyl-sn-glycerol 3-phosphate <=> Phosphatidate. Phosphatidate + CoA <=> 1-Acyl-sn-glycerol 3-phosphate + Acyl-CoA (R02241, EC 2.3.1.51). Catalysed by 1-acyl-sn-glycerol-3-phosphate acyltransferase: MFMK1_002812.
Octanoyl-[acp] <=> [Glycine cleavage system H]-N6-octanoyl-L-lysine. Octanoyl-[acp] + Glycine cleavage system H <=> [Glycine cleavage system H]-N6-octanoyl-L-lysine + Acyl-carrier protein (R12428, EC 2.3.1.181). Catalysed by lipoyl(octanoyl) transferase: MFMK1_000878.
UDP-2-acetamido-2,6-dideoxy-beta-L-talose <=> UDP-N-acetyl-beta-L-fucosamine (R10676, EC 5.1.3.28). Catalysed by UDP-N-acetyl-L-fucosamine synthase: wecB (MFMK1_002584).
(S)-1-Pyrroline-5-carboxylate <=> L-Proline. L-Proline + NAD+ <=> (S)-1-Pyrroline-5-carboxylate + NADH + H+ (R01248, EC 1.5.1.2). Catalysed by pyrroline-5-carboxylate reductase: proC.
4-Aminobutanoate <=> Succinate semialdehyde. 4-Aminobutanoate + 2-Oxoglutarate <=> Succinate semialdehyde + L-Glutamate (R01648, EC 2.6.1.19). Catalysed by 4-aminobutyrate aminotransferase / (S)-3-amino-2-methylpropionate transaminase / 5-aminovalerate transaminase: gabT.
Methanol <=> 2-(Methylthio)ethanesulfonate. Methanol + Coenzyme M <=> 2-(Methylthio)ethanesulfonate + H2O (R09098, EC 2.1.1.246). Catalysed by [methyl-Co(III) methanol/glycine betaine-specific corrinoid protein]:coenzyme M methyltransferase: MFMK1_003229.
alpha-D-Glucose 6-phosphate <=> D-Glucose 1-phosphate. D-Glucose 1-phosphate <=> alpha-D-Glucose 6-phosphate (R00959, EC 5.4.2.2). Catalysed by phosphomannomutase / phosphoglucomutase: MFMK1_002604.
CDP-diacylglycerol <=> Phosphatidylserine. CDP-diacylglycerol + L-Serine <=> CMP + Phosphatidylserine (R01800, EC 2.7.8.8). Catalysed by CDP-diacylglycerol---serine O-phosphatidyltransferase: pssA (MFMK1_002291).
Fe-coproporphyrin III <=> Heme. Fe-coproporphyrin III + 2 S-Adenosyl-L-methionine <=> Heme + 2 CO2 + 2 5'-Deoxyadenosine + 2 L-Methionine (R12002, EC 1.3.98.6). Catalysed by AdoMet-dependent heme synthase: nirJ2 (MFMK1_002371).
L-Arogenate <=> L-Phenylalanine. L-Arogenate <=> L-Phenylalanine + H2O + CO2 (R00691, EC 4.2.1.51). Catalysed by prephenate dehydratase: pheA.
Nitrite <=> Ammonia. Ammonia + 2 H2O + 6 Ferricytochrome c <=> Nitrite + 6 Ferrocytochrome c + 6 H+ (R05712, EC 1.7.2.2). Catalysed by cytochrome c nitrite reductase small subunit: MFMK1_001457.
D-Glucose 1-phosphate <=> D-Glucose 6-phosphate (R08639, EC 5.4.2.2). Catalysed by phosphomannomutase / phosphoglucomutase: MFMK1_002604.
UDP-N-acetyl-alpha-D-glucosamine <=> UDP-N-acetyl-D-mannosamine (R00420, EC 5.1.3.14). Catalysed by UDP-N-acetylglucosamine 2-epimerase (non-hydrolysing): wecB (MFMK1_000617).
Hexadecanoic acid <=> Palmitoyl-CoA. ATP + Hexadecanoic acid + CoA <=> AMP + Palmitoyl-CoA + Diphosphate (R01280, EC 6.2.1.3). Catalysed by long-chain-fatty-acid---CoA ligase: MFMK1_002678.

Name of this pathway: Metabolic pathways - Metallumcola ferriviriculae
KEGG pathway dbc01100
